Biosynthesis of type II polyketide products in Staphylococcus aureus (strain JKD6008)
Subsystem of Path2Models BMID000000142426, a genome-scale metabolic model of Staphylococcus aureus (strain JKD6008). It holds 1 reaction and 1 gene.
The model assigns no subsystems; reactions are grouped by the KEGG pathway of their KEGG reaction, so a group may be only a fragment of its pathway. Arrows are two-way because the pipeline did not curate directions.

reaction | equation | compartment | EC | gene rule | PMID
MNXR55427_i: FMNH2:NAD+ oxidoreductase | 2 H(+) + NADH(2-) + flavin mononucleotide <=> FMNH2 + NAD(+) | intracellular | 1.5.1.-, 1.5.1.29, 1.5.1.39, 1.5.1.41, 1.5.1.42 | SAA6008_00316 | -